The Consensus Genome-Scale Metabolic Model of Yeast (hongzhonglu/digital_cell_course): Pyrimidine metabolism
Organism: Saccharomyces cerevisiae S288C
35 reactions and 21 genes.

1. carbamoyl-phosphate synthase (glutamine-hydrolysing), EC 2.1.3.2, 6.3.5.5
   2 ATP + bicarbonate + H2O + L-glutamine → 2 ADP + carbamoyl phosphate + 2 H+ + L-glutamate + phosphate  (cytoplasm)
   Genes: URA2 and CPA2 and CPA1

2. aspartate carbamoyltransferase, EC 2.1.3.2, 6.3.5.5
   carbamoyl phosphate + L-aspartate → H+ + N-carbamoyl-L-aspartate + phosphate  (cytoplasm)
   Genes: URA2

3. dihydroorotase, EC 3.5.2.3
   (S)-dihydroorotate + H2O ⇌ H+ + N-carbamoyl-L-aspartate  (cytoplasm)
   Genes: URA4
   Evidence: PMID 2897615

4. dCMP deaminase, EC 3.5.4.12
   dCMP + H+ + H2O ⇌ ammonium + dUMP  (cytoplasm)
   Genes: DCD1

5. thymidylate synthase, EC 2.1.1.45
   5,10-methylenetetrahydrofolate + dUMP → dihydrofolic acid + dTMP  (cytoplasm)
   Genes: CDC21

6. uridylate kinase (dUMP), EC 2.7.4.14
   ATP + dUMP → ADP + dUDP  (cytoplasm)
   Genes: URA6

7. 5'-nucleotidase (dUMP)
   dUMP + H2O → 2'-deoxyuridine + phosphate  (cytoplasm)

8. deoxyuridine kinase (ATP:deoxyuridine)
   2'-deoxyuridine + ATP → ADP + dUMP + H+  (cytoplasm)

9. dihydoorotic acid dehydrogenase, EC 1.3.98.1
   (S)-dihydroorotate + fumarate → orotate + succinate  (cytoplasm)
   Genes: URA1
   Evidence: PMID 1409592

10. orotate phosphoribosyltransferase, EC 2.4.2.10
   diphosphate + orotidine 5'-(dihydrogen phosphate) ⇌ orotate + PRPP  (cytoplasm)
   Genes: URA5 or URA10

11. uracil phosphoribosyltransferase, EC 2.4.2.9
   PRPP + uracil → diphosphate + UMP  (cytoplasm)
   Genes: FUR1

12. UMP kinase, EC 2.7.4.14
   ATP + UMP → ADP + UDP  (cytoplasm)
   Genes: URA6

13. nucleoside-diphosphate kinase (ATP:UDP), EC 2.7.4.6
   ATP + UDP → ADP + UTP  (cytoplasm)
   Genes: YNK1

14. CTP synthase (glutamine), EC 6.3.4.2
   ATP + H2O + L-glutamine + UTP → ADP + CTP + 2 H+ + L-glutamate + phosphate  (cytoplasm)
   Genes: URA7 or URA8

15. ribonucleoside-triphosphate reductase (CTP)
   CTP + H+ + TRX1 → dCTP + H2O + TRX1 disulphide  (cytoplasm)
   Genes: TRX2
   Note: alternative MetaNetX ID MNXR137378 (PR #220) | model.S(601,742) curated (PR #222)

16. CTP synthase (NH3), EC 6.3.4.2
   ammonium + ATP + UTP → ADP + CTP + 2 H+ + phosphate  (cytoplasm)
   Genes: URA7 or URA8

17. ribonucleoside-triphosphate reductase (UTP)
   H+ + UTP + TRX1 → dUTP + H2O + TRX1 disulphide  (cytoplasm)
   Genes: TRX2
   Note: alternative MetaNetX ID MNXR137379 (PR #220) | model.S(601,744) curated (PR #222)

18. orotidine-5'-phosphate decarboxylase, EC 4.1.1.23
   H+ + orotidine 5'-(dihydrogen phosphate) → CO2 + UMP  (cytoplasm)
   Genes: URA3

19. ribonucleotide reductase, EC 1.17.4.1
   CDP + H+ + TRX1 → dCDP + H2O + TRX1 disulphide  (nucleus)
   Genes: RNR1 or RNR4 or RNR3 or RNR2
   Note: alternative MetaNetX ID MNXR137339 (PR #220) | model.S(607,748) curated (PR #222)

20. UMP kinase, EC 2.7.4.14
   ATP + UMP → ADP + UDP  (nucleus)
   Genes: URA6

21. uridylate kinase (dUMP), EC 2.7.4.14
   ATP + dUMP → ADP + dUDP  (nucleus)
   Genes: URA6

22. CMP nucleosidase
   CMP + H2O → cytosine + ribose-5-phosphate  (cytoplasm)

23. cytosine deaminase, EC 3.5.4.1
   cytosine + H+ + H2O → ammonium + uracil  (cytoplasm)
   Genes: FCY1

24. pyrimidine-nucleoside phosphorylase (uracil)
   phosphate + uridine ⇌ alpha-D-ribose 1-phosphate(2-) + uracil  (cytoplasm)

25. cytidylate kinase (CMP)
   ATP + CMP → ADP + CDP  (cytoplasm)
   Genes: URA6

26. nucleoside diphosphate kinase, EC 2.7.4.6
   ATP + CDP → ADP + CTP  (cytoplasm)
   Genes: YNK1

27. ribonucleotide reductase, EC 1.17.4.1
   CDP + H+ + TRX1 → dCDP + H2O + TRX1 disulphide  (cytoplasm)
   Genes: RNR1 or RNR4 or RNR3 or RNR2
   Note: alternative MetaNetX ID MNXR137339 (PR #220) | model.S(601,747) curated (PR #222)

28. cytidylate kinase (dCMP)
   ATP + dCMP ⇌ ADP + dCDP  (cytoplasm)
   Genes: URA6

29. alkaline phosphatase, EC 3.1.3.-
   H2O + uridine 2'-phosphate → phosphate + uridine  (cytoplasm)
   Note: added after the Biolog update (PR #149); rhea:37355;uridine 2'-phosphate_P Source

30. Uridine 3'-monophosphate phosphohydrolase, EC 3.1.3.6
   H2O + 3'-UMP → phosphate + uridine  (cytoplasm)
   Note: added after the Biolog update (PR #149); rhea:27890;3'-UMP_P Source

31. alkaline phosphatase, EC 3.1.3.-
   H2O + cytidine 2'-phosphate → cytidine + phosphate  (cytoplasm)
   Note: added after the Biolog update (PR #149); rhea:37351;cytidine 2'-phosphate_P Source

32. deoxynucleotide 3'-phosphatase, EC 3.1.3.34
   H2O + thymidine 3'-monophosphate → phosphate + thymidine  (cytoplasm)
   Note: added after the Biolog update (PR #149); rhea:37247;thymidine 3'-monophosphate_P Source

33. thymidine kinase (ATP:thymidine)
   ATP + thymidine → ADP + dTMP + H+  (cytoplasm)

34. nucleotide-specific phosphatase (thymidine 5'-monophosphate)
   H2O + thymidine 5'-monophosphate → phosphate + thymidine  (cytoplasm)
   Note: added after the Biolog update (PR #149); thymidine 5'-monophosphate_P Source

35. 5-methylcytosine deaminase, EC 3.5.4.1
   H+ + H2O + 5-methylcytosine → ammonium + thymine  (cytoplasm)
   Genes: FCY1
   Note: New rxns from databases curation (PR #304)